NAD Metabolism in Enterocloster bolteae
Subsystem of Clostridium bolteae ATCC BAA-613 (cgj-tang/MAMBO_MCMC_run), a genome-scale metabolic model of Enterocloster bolteae. It holds 5 reactions and 6 genes.
The model file names no subsystems; reactions are grouped by the subsystem or pathway that their identifiers have in BiGG, VMH, KEGG or MetaCyc, so a group may be only a fragment of its pathway.

reaction | equation | compartment | EC | gene rule | PMID
L-aspartate oxidase | L-aspartate(1-) + FMN -> Reduced FMN + H+ + Iminoaspartate | cytosol | 1.4.3.16 | 411902.9.peg.3406 | -
NAD synthase (glutamine-hydrolysing) | ATP + Deamino-NAD+ + L-glutamine + H2O -> AMP + L-glutamate(1-) + H+ + NAD+ + Diphosphate | cytosol | 6.3.5.1 | 0000000.0.peg.5067 | -
Nicotinate D-ribonucleotide phosphohydrolase | H2O + Nicotinate D-ribonucleotide -> Nicotinate D-ribonucleoside + phosphate | cytosol | 3.1.3.5 | 0000000.0.peg.5711 | -
nucleotide phosphatase | H+ + Nicotinate + alpha-D-Ribose 1-phosphate <-> Nicotinate D-ribonucleoside + phosphate | cytosol | 2.4.2.1 | 0000000.0.peg.2648 or 0000000.0.peg.318 or 0000000.0.peg.92 | -
purine-nucleoside phosphorylase | phosphate + N-Ribosylnicotinamide <-> H+ + Nicotinamide + alpha-D-Ribose 1-phosphate | cytosol | 3.4.2.1 | 0000000.0.peg.2648 or 0000000.0.peg.318 or 0000000.0.peg.92 | -

Genes: 411902.9.peg.3406, 0000000.0.peg.5067, 0000000.0.peg.2648, 0000000.0.peg.318, 0000000.0.peg.92, 0000000.0.peg.5711